One subsystem of KBase model GCF_000179395.2, a genome-scale metabolic model of Corynebacterium variabile DSM 44702: 32 reactions and 32 genes.
The model file names no subsystems; reactions are grouped by the subsystem or pathway that their identifiers have in BiGG, VMH, KEGG or MetaCyc, so a group may be only a fragment of its pathway.

- ATP + CMP + H+ <=> ADP + CDP in the cytosol. ATP:CMP phosphotransferase (EC 2.7.4.14, 2.7.4.25), encoded by CVAR_RS06835.
- CDP + trdrd => H2O + dCDP + trdox in the cytosol. 2'-Deoxycytidine diphosphate:oxidized-thioredoxin 2'-oxidoreductase (EC 1.17.4.1), encoded by CVAR_RS03810 and CVAR_RS03825 and CVAR_RS03815 and CVAR_RS04540 and CVAR_RS01190 and CVAR_RS01195 and CVAR_RS01175.
- ATP + dCDP <=> ADP + dCTP in the cytosol. ATP:dCDP phosphotransferase (EC 2.7.4.6), encoded by CVAR_RS04910.
- H2O + H+ + dCTP => NH3 + dUTP in the cytosol. dCTP aminohydrolase (EC 3.5.4.13), encoded by CVAR_RS01735.
- ATP + dUDP <=> ADP + dUTP in the cytosol. ATP:dUDP phosphotransferase (EC 2.7.4.6), encoded by CVAR_RS04910.
- H2O + dUTP => PPi + 2 H+ + dUMP in the cytosol. dUTP nucleotidohydrolase (EC 3.6.1.19, 3.6.1.23), encoded by CVAR_RS04525 and CVAR_RS08325.
- 5-10-Methylenetetrahydrofolate + dUMP => dTMP + Dihydrofolate in the cytosol. 5,10-Methylenetetrahydrofolate:dUMP C-methyltransferase (EC 2.1.1.45), encoded by CVAR_RS03475.
- ATP + H+ + dTMP <=> ADP + dTDP in the cytosol. ATP:dTMP phosphotransferase (EC 2.7.4.12, 2.7.4.13, 2.7.4.9), encoded by CVAR_RS11340.
- ATP + dTDP <=> ADP + TTP in the cytosol. ATP:dTDP phosphotransferase (EC 2.7.4.6), encoded by CVAR_RS04910.
- ATP + H+ + dCMP <=> ADP + dCDP in the cytosol. ATP:dCMP phosphotransferase (EC 2.7.4.14, 2.7.4.25), encoded by CVAR_RS06835.
- NADPH + H+ + trdox <=> NADP + trdrd in the cytosol. NADPH:oxidized-thioredoxin oxidoreductase (EC 1.6.4.5, 1.8.1.9), encoded by CVAR_RS15705.
- UDP + trdrd => H2O + dUDP + trdox in the cytosol. 2'-Deoxyuridine 5'-diphosphate:oxidized-thioredoxin 2'-oxidoreductase (EC 1.17.4.1), encoded by CVAR_RS03810 and CVAR_RS03825 and CVAR_RS03815 and CVAR_RS04540 and CVAR_RS01190 and CVAR_RS01195 and CVAR_RS01175.
- ATP + CDP <=> ADP + CTP in the cytosol. ATP:CDP phosphotransferase (EC 2.7.4.6), encoded by CVAR_RS04910.
- ATP + NH3 + UTP <=> ADP + Phosphate + CTP + 2 H+ in the cytosol. UTP:ammonia ligase(ADP-forming) (EC 6.3.4.2), encoded by CVAR_RS06800.
- H2O + CTP + H+ => NH3 + UTP in the cytosol. CTP aminohydrolase (EC 3.5.4.13), encoded by CVAR_RS01735.
- H2O + ATP + L-Glutamine + UTP => ADP + Phosphate + L-Glutamate + CTP + 2 H+ in the cytosol. UTP:L-glutamine amido-ligase (ADP-forming) (EC 6.3.4.2), encoded by CVAR_RS06800.
- ATP + UDP <=> ADP + UTP in the cytosol. ATP:UDP phosphotransferase (EC 2.7.4.6), encoded by CVAR_RS04910.
- H2O + H+ + Cytosine => NH3 + Uracil in the cytosol. Cytosine aminohydrolase (EC 3.5.4.1), encoded by CVAR_RS13785.
- Uracil + ribose-5-phosphate => H2O + Pseudouridine 5'-phosphate in the cytosol. uracil hydro-lyase (adding D-ribose 5-phosphate;pseudouridine-5'-phosphate-forming) (EC 3.2.-.-, 4.2.1.70), encoded by (CVAR_RS08630 and CVAR_RS12105) or (CVAR_RS06830 and CVAR_RS06275).
- Uracil + PRPP => PPi + H+ + UMP in the cytosol. UMP:diphosphate phospho-alpha-D-ribosyltransferase (EC 2.4.2.9), encoded by CVAR_RS11560 and CVAR_RS07960.
- ATP + H+ + UMP => ADP + UDP in the cytosol. ATP:UMP phosphotransferase (EC 2.7.4.14, 2.7.4.22, 2.7.4.4), no gene assigned.
- Phosphate + Deoxyuridine <=> Uracil + deoxyribose-1-phosphate in the cytosol. deoxyuridine:orthophosphate 2-deoxy-D-ribosyltransferase (EC 2.4.2.1, 2.4.2.23, 2.4.2.3), encoded by CVAR_RS11545.
- Phosphate + Thymidine <=> Thymine + deoxyribose-1-phosphate in the cytosol. thymidine:phosphate deoxy-alpha-D-ribosyltransferase (EC 2.4.2.2, 2.4.2.4), encoded by CVAR_RS00595.
- PRPP + Orotate => PPi + H+ + Orotidylic acid in the cytosol. Orotidine-5'-phosphate:diphosphate phospho-alpha-D-ribosyl-transferase (EC 2.4.2.10), encoded by CVAR_RS02090.
- H+ + Orotidylic acid => CO2 + UMP in the cytosol. orotidine-5'-phosphate carboxy-lyase (UMP-forming) (EC 4.1.1.23), encoded by CVAR_RS07935.
- H2O + S-Dihydroorotate <=> H+ + N-Carbamoyl-L-aspartate in the cytosol. (S)-Dihydroorotate amidohydrolase (EC 3.5.2.3), encoded by CVAR_RS07950.
- ITP + Cytidine <=> CMP + H+ + IDP in the cytosol. ITP:cytidine 5'-phosphotransferase (EC 2.7.1.48), encoded by CVAR_RS06835.
- H2O + H+ + 5-Methylcytosine => NH3 + Thymine in the cytosol. 5-Methylcytosine aminohydrolase (EC 3.5.4.1), encoded by CVAR_RS13785.
- H2O + 2 ATP + L-Glutamine + H2CO3 => 2 ADP + Phosphate + L-Glutamate + 2 H+ + Carbamoylphosphate in the cytosol. hydrogen-carbonate:L-glutamine amido-ligase (ADP-forming, carbamate-phosphorylating) (EC 6.3.5.5), encoded by CVAR_RS07945 and CVAR_RS07940.
- L-Aspartate + Carbamoylphosphate => Phosphate + H+ + N-Carbamoyl-L-aspartate in the cytosol. Carbamoyl-phosphate:L-aspartate carbamoyltransferase (EC 2.1.3.2), encoded by CVAR_RS07955.
- H2O + H+ + Deoxycytidine => NH3 + Deoxyuridine in the cytosol. Deoxycytidine aminohydrolase (EC 3.5.4.14, 3.5.4.5), encoded by CVAR_RS00590.
- H2O + H+ + Cytidine => NH3 + Uridine in the cytosol. Cytidine aminohydrolase (EC 3.5.4.5), encoded by CVAR_RS00590.

Subsystem: Pyrimidine metabolism